KBase model GCF_000014725.1: One carbon pool by folate
Organism: Syntrophomonas wolfei subsp. wolfei str. Goettingen G311
7 reactions and 6 genes.
The model file names no subsystems; reactions are grouped by the subsystem or pathway that their identifiers have in BiGG, VMH, KEGG or MetaCyc, so a group may be only a fragment of its pathway.

1. 5-methyltetrahydrofolate:NADP+ oxidoreductase (rxn00910_c0), EC 1.5.1.20
   NADP + 5-Methyltetrahydrofolate <=> NADPH + H+ + 5-10-Methylenetetrahydrofolate  (cytosol)
   Genes: SWOL_RS01935 and SWOL_RS04745
   KEGG R01224

2. 5,10-methylenetetrahydrofolate:NADP+ oxidoreductase (rxn00907_c0), EC 1.5.1.5
   NADP + 5-10-Methylenetetrahydrofolate <=> NADPH + 5-10-Methenyltetrahydrofolate  (cytosol)
   Genes: SWOL_RS02870 and SWOL_RS07640
   KEGG R01220

3. 5,10-Methenyltetrahydrofolate 5-hydrolase(decyclizing) (rxn01211_c0), EC 3.5.4.9
   H2O + 5-10-Methenyltetrahydrofolate <=> H+ + 10-Formyltetrahydrofolate  (cytosol)
   Genes: SWOL_RS07290 or (SWOL_RS02870 and SWOL_RS07640)
   KEGG R01655

4. Formate:tetrahydrofolate ligase (ADP-forming) (rxn00690_c0), EC 6.3.4.3
   ATP + Formate + Tetrahydrofolate <=> ADP + Phosphate + 10-Formyltetrahydrofolate  (cytosol)
   Genes: SWOL_RS07290
   KEGG R00943

5. 5-methyltetrahydrofolate:NAD+ oxidoreductase (rxn04954_c0), EC 1.5.1.20
   NAD + 5-Methyltetrahydrofolate <=> NADH + H+ + 5-10-Methylenetetrahydrofolate  (cytosol)
   Genes: SWOL_RS01935 and SWOL_RS04745
   KEGG R07168

6. 5-Formyltetrahydrofolate cyclo-ligase (ADP-forming) (rxn01653_c0), EC 6.3.3.2
   ATP + 5-Formyltetrahydrofolate => ADP + Phosphate + 5-10-Methenyltetrahydrofolate  (cytosol)
   Genes: SWOL_RS09630
   KEGG R02301

7. 5,6,7,8-Tetrahydrofolate:NADP+ oxidoreductase (rxn00686_c0), EC 1.5.1.3
   NADPH + H+ + Dihydrofolate => NADP + Tetrahydrofolate  (cytosol)
   KEGG R00939